GCA_002222615.2 (dienerlab/2026_strain_course): L-lysine biosynthesis III
Organism: an organism or community that the file does not name
8 reactions and 6 genes.

1. meso-2,6-diaminoheptanedioate carboxy-lyase (L-lysine-forming) (rxn00313_c0), EC 4.1.1.20
   H+ + meso-2,6-Diaminopimelate => CO2 + L-Lysine  (cytosol)
   Genes: CP022412_2_2971

2. ATP:L-aspartate 4-phosphotransferase (rxn00337_c0), EC 2.7.2.4
   ATP + L-Aspartate <=> ADP + 4-Phospho-L-aspartate  (cytosol)
   Genes: CP022412_2_1277 or CP022412_2_2972

3. L-Aspartate-4-semialdehyde:NADP+ oxidoreductase (phosphorylating) (rxn01643_c0), EC 1.2.1.11
   Phosphate + NADP + L-Aspartate4-semialdehyde <=> H+ + NADPH + 4-Phospho-L-aspartate  (cytosol)
   Genes: CP022412_2_1019

4. L-Aspartate-4-semialdehyde hydro-lyase (adding pyruvate and cyclizing) (rxn01644_c0), EC 4.3.3.7
   Pyruvate + L-Aspartate4-semialdehyde => H+ + H2O + (2S,4S)-4-Hydroxy-2,3,4,5-tetrahydrodipicolinate  (cytosol)
   Genes: CP022412_2_2702

5. 2,3,4,5-Tetrahydrodipicolinate:NAD+ oxidoreductase (rxn02928_c0), EC 1.17.1.8
   H+ + NADH + (2S,4S)-4-Hydroxy-2,3,4,5-tetrahydrodipicolinate => H2O + NAD + tetrahydrodipicolinate  (cytosol)

6. 2,3,4,5-Tetrahydrodipicolinate:NADP+ oxidoreductase (rxn02929_c0), EC 1.17.1.8
   H+ + NADPH + (2S,4S)-4-Hydroxy-2,3,4,5-tetrahydrodipicolinate => H2O + NADP + tetrahydrodipicolinate  (cytosol)

7. meso-2,6-diaminoheptanedioate:NADP+ oxidoreductase (deaminating) (rxn01991_c0), EC 1.4.1.16
   H2O + NADP + meso-2,6-Diaminopimelate <=> H+ + NADPH + NH3 + L-2-Amino-6-oxopimelate  (cytosol)
   Genes: CP022412_2_3495

8. rxn03012 (rxn03012_c0), EC 3.5.99.-
   L-2-Amino-6-oxopimelate => H+ + H2O + tetrahydrodipicolinate  (cytosol)